Quorum sensing - Patiriisocius sp. Uisw_017
KEGG pathway pati02024
Organism: Patiriisocius sp. Uisw_017 (Prokaryotes > Bacteria > Bacteroidota > Patiriisocius)
Projected from a reference pathway through KEGG orthologs, so not all of it need apply to this organism.
Only part of this genome's gene assignments is listed here.
Class: Cellular Processes > Cellular community - prokaryotes

Genes:
secG (ABXT67_08395): preprotein translocase subunit SecG [K03075]
ftsY (ABXT67_11430): fused signal recognition particle receptor [K03110]
